Glutathione metabolism in an organism or community that the file does not name
Subsystem of Skeletal Muscle ['T3(81437)'] (ACabbia/tissueModels-distance), a genome-scale metabolic model of an organism or community that the file does not name. It holds 6 reactions and 10 genes.
The model file names no subsystems; reactions are grouped by the subsystem or pathway that their identifiers have in BiGG, VMH, KEGG or MetaCyc, so a group may be only a fragment of its pathway.

reaction | equation | compartment | EC | gene rule | PMID
GTHP: glutathione peroxidase | 2 glutathionate(1-) + hydrogen peroxide => glutathione disulfide(2-) + 2 H2O | cytoplasm | - | HGNC:4553 or HGNC:4554 or HGNC:4556 or HGNC:9352 or HGNC:9353 | -
GTHPe: glutathione peroxidase (e) | 2 glutathionate(1-) + hydrogen peroxide => glutathione disulfide(2-) + 2 H2O | extracellular space | 1.11.1.9 | HGNC:4553 or HGNC:4554 or HGNC:4555 or HGNC:4558 or HGNC:4559 | -
r0568: (5-L-Glutamyl)-L-amino-acid 5-glutamyltransferase (cyclizing) Glutathione metabolism EC:2.3.2.4 | L-gamma-glutamyl-L-cysteinate(1-) => 5-oxoprolinate + L-cysteine | cytoplasm | 2.3.2.4 | HGNC:21705 | -
GGLUCT: gamma-glutamylcyclotransferase | L-gamma-glutamyl-L-alanine [extracellular space] => 5-oxoprolinate [cytoplasm] + L-alanine [cytoplasm] | several | - | HGNC:21705 | -
GTHRDt: Glutathione transport into mitochondria | ATP(4-) [cytoplasm] + glutathionate(1-) [cytoplasm] + H2O [cytoplasm] => ADP(3-) [cytoplasm] + glutathionate(1-) [mitochondrion] + H+ [cytoplasm] + phosphate [cytoplasm] | several | - | - | -
GTHPm: glutathione peroxidase, mitochondria | 2 glutathionate(1-) + hydrogen peroxide => glutathione disulfide(2-) + 2 H2O | mitochondrion | 1.11.1.9 | HGNC:4553 or HGNC:4556 or HGNC:9354 | -